Cardiolipin Biosynthesis CL(i-13:0/a-13:0/a-15:0/a-25:0)[rac] (SMP0408582)

Organism: Mus musculus
Category: Metabolite Pathway / Metabolic

Reactions among these elements
1. Dihydroxyacetone phosphate + NADH => Glycerol 3-phosphate + NAD; enzyme: Glycerol-3-phosphate dehydrogenase [NAD(+)], cytoplasmic (Gpd1)
2. Isotridecanoyl-CoA + Glycerol 3-phosphate => Coenzyme A + LysoPA(i-13:0/0:0); enzyme: Glycerol-3-phosphate acyltransferase
3. LysoPA(i-13:0/0:0) + Anteisotridecanoyl-CoA => PA(i-13:0/a-13:0) + Coenzyme A; enzyme: 1-Acyl-sn-glycerol-3-phosphate acyltransferase epsilon
4. Cytidine triphosphate + PA(i-13:0/a-13:0) => Pyrophosphate + CDP-DG(i-13:0/a-13:0); enzyme: Phosphatidate cytidylyltransferase 2
5. CDP-DG(i-13:0/a-13:0) + Glycerol 3-phosphate => PGP(i-13:0/a-13:0) + Cytidine monophosphate; enzyme: CDP-diacylglycerol--glycerol-3-phosphate 3-phosphatidyltransferase, mitochondrial

Proteins
Glycerol-3-phosphate dehydrogenase [NAD(+)], cytoplasmic (Gpd1, P13707); Glycerol-3-phosphate dehydrogenase [NAD(+)], cytoplasmic (Gpd1, Q5DTS5); 1-Acyl-sn-glycerol-3-phosphate acyltransferase epsilon (Agpat5, Q9D1E8); 1-acyl-sn-glycerol-3-phosphate acyltransferase epsilon (Agpat5, Q8CGN6); Phosphatidate cytidylyltransferase 2 (Cds2, Q99L43); Phosphatidate cytidylyltransferase 2 (Cds2, Q6NSU1); CDP-diacylglycerol--glycerol-3-phosphate 3-phosphatidyltransferase, mitochondrial (Pgs1, Q8BHF7); CDP-diacylglycerol--glycerol-3-phosphate 3-phosphatidyltransferase, mitochondrial (Pgs1, Q8R4R7); Phosphatidylglycerophosphatase and protein-tyrosine phosphatase 1 (Ptpmt1, Q66GT5); Phosphatidylglycerophosphatase and protein-tyrosine phosphatase 1 (Ptpmt1, Q9D622); Glycerol-3-phosphate acyltransferase; Cardiolipin synthase

Genes in the diagram
Gpam, Crls1

Metabolites
Anteisotridecanoyl-CoA; CDP-DG(a-15:0/a-25:0); CDP-DG(i-13:0/a-13:0); Coenzyme A; Cytidine monophosphate; Cytidine triphosphate; Dihydroxyacetone phosphate; Glycerol 3-phosphate; Hydrogen Ion; Isotridecanoyl-CoA; LysoPA(i-13:0/0:0); NAD; NADH; PA(i-13:0/a-13:0); PG(16:0/16:0); PGP(i-13:0/a-13:0); Phosphate; Pyrophosphate; Water

Description
Cardiolipin (CL) is an important component of the inner mitochondrial membrane where it constitutes about 20% of the total lipid composition. It is essential for the optimal function of numerous enzymes that are involved in mitochondrial energy metabolism (Wikipedia). Cardiolipin biosynthesis occurs mainly in the mitochondria, but there also exists an alternative synthesis route for CDP-diacylglycerol that takes place in the endoplasmic reticulum. This second route may supplement this pathway. All membrane-localized enzymes are coloured dark green in the image. First, dihydroxyacetone phosphate (or glycerone phosphate) from glycolysis is used by the cytosolic enzyme glycerol-3-phosphate dehydrogenase [NAD(+)] to synthesize sn-glycerol 3-phosphate. Second, the mitochondrial outer membrane enzyme glycerol-3-phosphate acyltransferase esterifies an acyl-group to the sn-1 position of sn-glycerol 3-phosphate to form 1-acyl-sn-glycerol 3-phosphate (lysophosphatidic acid or LPA). Third, the enzyme 1-acyl-sn-glycerol-3-phosphate acyltransferase converts LPA into phosphatidic acid (PA or 1,2-diacyl-sn-glycerol 3-phosphate) by esterifying an acyl-group to the sn-2 position of the glycerol backbone. PA is then transferred to the inner mitochondrial membrane to continue cardiolipin synthesis. Fourth, magnesium-dependent phosphatidate cytidylyltransferase catalyzes the conversion of PA into CDP-diacylglycerol. Fifth, CDP-diacylglycerol--glycerol-3-phosphate 3-phosphatidyltransferase synthesizes phosphatidylglycerophosphate (PGP). Sixth, phosphatidylglycerophosphatase and protein-tyrosine phosphatase dephosphorylates PGP to form phosphatidylglycerol (PG). Last, cardiolipin synthase catalyzes the synthesis of cardiolipin by transferring a phosphatidyl group from a second CDP-diacylglycerol to PG. It requires a divalent metal cation cofactor.

References
PMID 3027100, PMID 3755721, PMID 3015943, PMID 1721057, PMID 16682971, PMID 16141072